Lactobacillus taiwanensis strain 601c (Tjmoutinho/Lactobacillus): Starch and sucrose metabolism
Organism: Lactobacillus taiwanensis
8 reactions and 7 genes.
The model file names no subsystems; reactions are grouped by the subsystem or pathway that their identifiers have in BiGG, VMH, KEGG or MetaCyc, so a group may be only a fragment of its pathway.

1. alpha,alpha-Trehalose:orthophosphate beta-D-glucosyltransferase (rxn01966_c), EC 2.4.1.64
   Phosphate + TRHL ⇌ D-Glucose + beta-D-Glucose 1-phosphate  (cytosol)
   Genes: 508451_._8_._peg_._897

2. Maltose:phosphate 1-beta-D-glucosyltransferase (rxn01132_c), EC 2.4.1.8
   Phosphate + Maltose ⇌ D-Glucose + beta-D-Glucose 1-phosphate  (cytosol)
   Genes: 508451_._8_._peg_._897

3. alpha,alpha-Trehalose-6-phosphate phosphoglucohydrolase (rxn00606_c), EC 3.2.1.122, 3.2.1.93
   H2O + Trehalose 6-phosphate ⇌ D-Glucose + D-glucose-6-phosphate  (cytosol)
   Genes: 508451_._8_._peg_._1335

4. Maltodextrin glucosidase (maltotriose) (rxn05746_c), EC 2.4.1.8, 3.2.1.20
   H2O + Amylotriose ⇌ D-Glucose + Maltose  (cytosol)
   Genes: 508451_._8_._peg_._895

5. alpha,alpha-Trehalose glucohydrolase (rxn00007_c), EC 3.2.1.28
   H2O + TRHL ⇌ 2 D-Glucose  (cytosol)
   Genes: 508451_._8_._peg_._87

6. maltose glucohydrolase (rxn00022_c), EC 3.2.1.20
   H2O + Maltose → 2 D-Glucose  (cytosol)
   Genes: 508451_._8_._peg_._895 or 508451_._8_._peg_._1857

7. beta-D-Glucose 1-phosphate 1,6-phosphomutase (rxn01967_c), EC 5.4.2.6
   beta-D-Glucose 1-phosphate ⇌ beta-D-Glucose 6-phosphate  (cytosol)
   Genes: 508451_._8_._peg_._898 or 508451_._8_._peg_._898

8. 3-phospho-D-glyceroyl-phosphate:alpha-D-glucose-1-phosphate 6-phosphotransferase (rxn01215_c), EC 2.7.1.106
   H+ + Glucose-1-phosphate + 1,3-Bisphospho-D-glycerate ⇌ 3-Phosphoglycerate + alpha-D-glucose-1,6-biphosphate  (cytosol)
   Genes: 508451_._8_._peg_._174

Genes: 508451_._8_._peg_._895, 508451_._8_._peg_._1857, 508451_._8_._peg_._897, 508451_._8_._peg_._174, 508451_._8_._peg_._898, 508451_._8_._peg_._1335, 508451_._8_._peg_._87